reductive TCA cycle I in an organism or community that the file does not name
Subsystem of LF82 (PaulineGHG/aucomana), a genome-scale metabolic model of an organism or community that the file does not name. It holds 10 reactions and 23 genes.

1. aconitate hydratase 2 (ACONITATEDEHYDR-RXN)
   citrate <-> cis-aconitate + H2O  (cytosol)
   Genes: (LF82_0018) or (LF82_0019) or (LF82_2626)

2. cis-aconitate hydratase (ACONITATEHYDR-RXN)
   cis-aconitate + H2O <-> D-threo-isocitrate  (cytosol)
   Genes: (LF82_0019) or (LF82_0018) or (LF82_2626)

3. Isocitrate dehydrogenase [NadP] (ISOCITDEH-RXN)
   D-threo-isocitrate + NADP+ <-> 2-oxoglutarate + CO2 + NADPH  (cytosol)
   Genes: LF82_1086

4. Fumarate hydratase class II (FUMHYDR-RXN)
   (S)-malate <-> H2O + fumarate  (cytosol)
   Genes: (LF82_0776) or (LF82_0778) or (LF82_0777)

5. Fumarate reductase (R601-RXN)
   a menaquinol + fumarate <-> a menaquinone + succinate  (cytosol)
   Genes: (LF82_0732) or (LF82_0734) or (LF82_0733) or (LF82_0735)

6. Succinyl-CoA ligase [adP-forming] subunit alpha (SUCCCOASYN-RXN)
   succinate + CoA + ATP <-> succinyl-CoA + ADP + phosphate  (cytosol)
   Genes: (LF82_2197) or (LF82_644) or (LF82_643) or (LF82_2198) or (LF82_644 and LF82_2198)

7. Malate dehydrogenase (MALATE-DEH-RXN)
   (S)-malate + NAD+ <-> oxaloacetate + NADH + H+  (cytosol)
   Genes: (LF82_1284) or (LF82_1254) or (LF82_1386) or (LF82_2638) or (LF82_3339)

8. Phosphoenolpyruvate synthase (PEPSYNTH-RXN)
   H2O + ATP + pyruvate <-> 2 H+ + phosphate + phosphoenolpyruvate + AMP  (cytosol)
   Genes: LF82_1709

9. Phosphoenolpyruvate carboxylase (PEPCARBOX-RXN)
   phosphoenolpyruvate + hydrogencarbonate -> phosphate + oxaloacetate  (cytosol)
   Genes: LF82_1696

10. pyruvate oxidoreductase (PYRUFLAVREDUCT-RXN)
   pyruvate + CoA + 2 an oxidized ferredoxin [iron-sulfur] cluster <-> acetyl-CoA + CO2 + 2 a reduced ferredoxin [iron-sulfur] cluster + H+  (cytosol)
   Genes: LF82_2692